One subsystem of AGORA2 Bacteroides sp 3 1 19, a genome-scale metabolic model of Bacteroides sp 3 1 19, version 2.01: 14 reactions and 12 genes.

1. ATP phosphoribosyltransferase, EC 2.4.2.17
   ATP + 5-Phospho-alpha-D-ribose 1-diphosphate → Diphosphate + 1-(5-Phosphoribosyl)-ATP  (cytosol)
   Genes: 469592.4.1737_1.peg

2. phosphoribosyl-ATP pyrophosphatase, EC 3.6.1.31
   H2O + 1-(5-Phosphoribosyl)-ATP → H+ + Diphosphate + 1-(5-Phosphoribosyl)-AMP  (cytosol)
   Genes: 469592.4.2272_5_4.peg

3. phosphoribosyl-AMP cyclohydrolase, EC 3.5.4.19
   H2O + 1-(5-Phosphoribosyl)-AMP → 1-(5-Phosphoribosyl)-5-[(5-phosphoribosylamino)methylideneamino]imidazole-4-carboxamide  (cytosol)
   Genes: 469592.4.2272_5_4.peg

4. 1-(5-phosphoribosyl)-5-[(5-phosphoribosylamino)methylideneamino)imidazole-4-carboxamide isomerase, EC 5.3.1.16
   1-(5-Phosphoribosyl)-5-[(5-phosphoribosylamino)methylideneamino]imidazole-4-carboxamide ⇌ 5-[(5-phospho-1-deoxyribulos-1-ylamino)methylideneamino]-1-(5-phosphoribosyl)imidazole-4-carboxamide  (cytosol)
   Genes: 469592.4.2274_6.peg

5. Imidazole-glycerol-3-phosphate synthase, EC 2.4.2.-
   L-glutamine + 5-[(5-phospho-1-deoxyribulos-1-ylamino)methylideneamino]-1-(5-phosphoribosyl)imidazole-4-carboxamide → 5-Amino-1-(5-Phospho-D-ribosyl)imidazole-4-carboxamide + D-erythro-1-(Imidazol-4-yl)glycerol 3-phosphate + L-glutamate + H+  (cytosol)
   Genes: 469592.4.2275_7.peg

6. imidazoleglycerol-phosphate dehydratase, EC 4.2.1.19
   D-erythro-1-(Imidazol-4-yl)glycerol 3-phosphate → H2O + 3-(Imidazol-4-yl)-2-oxopropyl phosphate  (cytosol)
   Genes: 469592.4.1740_11_8.peg

7. Histidinol-phosphate aminotransferase (EC 2.6.1.9)
   2-Oxoglutarate + L-Histidinol phosphate ⇌ L-glutamate + 3-(Imidazol-4-yl)-2-oxopropyl phosphate  (cytosol)
   Genes: 469592.4.1739_9.peg

8. histidinol-phosphatase, EC 3.1.3.15
   H2O + L-Histidinol phosphate → L-Histidinol + phosphate  (cytosol)
   Genes: 469592.4.1740_11_8.peg or 469592.4.2946_11.peg

9. histidinol dehydrogenase, EC 1.1.1.23
   H2O + L-Histidinol + 2 NAD+ → 3 H+ + L-histidine + 2 NADH  (cytosol)
   Genes: 469592.4.1738_15.peg

10. Histidase, EC 4.3.1.3
   L-histidine → Ammonium + Urocanate  (cytosol)
   Genes: 469592.4.peg.538

11. Urocanase, EC 4.2.1.49
   H2O + Urocanate → 4-Imidazolone-5-propanoate  (cytosol)
   Genes: 469592.4.peg.534

12. Imidazolonepropionase, EC 3.5.2.7
   4-Imidazolone-5-propanoate + H2O → N-Formimidoyl-L-glutamate + H+  (cytosol)
   Genes: 469592.4.peg.536

13. L-histidinol:NAD+ oxidoreductase
   L-Histidinol + NAD+ ⇌ H+ + L-Histidinal + NADH  (cytosol)
   Genes: 469592.4.peg.1738

14. L-histidinal:NAD+ oxidoreductase
   H2O + L-Histidinal + NAD+ → 2 H+ + L-histidine + NADH  (cytosol)
   Genes: 469592.4.peg.1738

Subsystem: Histidine metabolism